Path2Models BMID000000141049: Biosynthesis of 12-, 14- and 16-membered macrolides
Organism: Shewanella pealeana (strain ATCC 700345 / ANG-SQ1)
2 reactions.
The model assigns no subsystems; reactions are grouped by the KEGG pathway of their KEGG reaction, so a group may be only a fragment of its pathway. Arrows are two-way because the pipeline did not curate directions.

- H(+) + dTDP + erythromycin D <-> dTDP-3-dimethylamino-3,4,6-trideoxy-alpha-D-glucose + 3-O-alpha-mycarosylerythronolide B in the intracellular. dTDP-D-desosamine:3-O-mycarosylerythronolide-B 5-O-beta-D-desosaminyltransferase (EC 2.4.1.278), no gene assigned.
- H(+) + dTDP + 3-O-alpha-mycarosylerythronolide B <-> erythronolide B + dTDP-D-mycarose in the intracellular. dTDP-L-mycarose:erythronolide-B 3-O-alpha-mycarosyltransferase (EC 2.4.1.-), no gene assigned.